Pathway: Metabolic pathways - Naumovozyma dairenensis (part 6 of 8)
KEGG pathway ndi01100
Organism: Naumovozyma dairenensis (Eukaryotes > Fungi > Ascomycetes > Saccharomycetes)
Derived from the reference map by orthology, which does not show that the pathway is active here.

[Further reactions]
Glycine <=> L-Threonine. L-Threonine <=> Glycine + Acetaldehyde (R00751, EC 4.1.2.48). Catalysed by threonine aldolase: NDAI0B01210 (NDAI_0B01210).
Pyruvate <=> (S)-Lactate. (S)-Lactate + 2 Ferricytochrome c <=> Pyruvate + 2 Ferrocytochrome c + 2 H+ (R00196, EC 1.1.2.3). Catalysed by L-lactate dehydrogenase (cytochrome): NDAI0D04700 (NDAI_0D04700), NDAI0D04710 (NDAI_0D04710), NDAI0K02990 (NDAI_0K02990).
Acetate <=> Acetyl-CoA. Acetyl-CoA + H2O <=> CoA + Acetate (R00227, EC 3.1.2.1). Catalysed by acetyl-CoA hydrolase: NDAI0B02890 (NDAI_0B02890).
Acetate <=> Acetyl adenylate. ATP + Acetate <=> Diphosphate + Acetyl adenylate (R00316, EC 6.2.1.1). Catalysed by acetyl-CoA synthetase: NDAI0A01240, NDAI0G02350, NDAI0H02010.
Acetyl adenylate <=> Acetyl-CoA. Acetyl adenylate + CoA <=> AMP + Acetyl-CoA (R00236, EC 6.2.1.1). Catalysed by acetyl-CoA synthetase: NDAI0A01240, NDAI0G02350, NDAI0H02010.
Acetaldehyde <=> Acetate. Acetaldehyde + NAD+ + H2O <=> Acetate + NADH + H+ (R00710, EC 1.2.1.3). Catalysed by aldehyde dehydrogenase (NAD+): NDAI0A03250, NDAI0A08890, NDAI0E02900, NDAI0E04930, NDAI0H02390, NDAI0H03250.
Pyruvate <=> (R)-Lactate. (R)-Lactate + 2 Ferricytochrome c <=> Pyruvate + 2 Ferrocytochrome c + 2 H+ (R00197, EC 1.1.2.4). Catalysed by D-lactate dehydrogenase (cytochrome): NDAI0A01830 (NDAI_0A01830).
Pyruvate <=> Acetyl-CoA. Pyruvate + CoA + NAD+ <=> Acetyl-CoA + CO2 + NADH + H+ (R00209, EC 1.2.1.104). Catalysed by pyruvate dehydrogenase E1 component subunit alpha: NDAI0B02340 (NDAI_0B02340); pyruvate dehydrogenase E1 component subunit beta: NDAI0F01830 (NDAI_0F01830); dihydrolipoyl dehydrogenase: NDAI0C06400; pyruvate dehydrogenase E2 component (dihydrolipoyllysine-residue acetyltransferase): NDAI0F02400 (NDAI_0F02400).
Pyruvate <=> L-Cysteine. L-Cysteine + H2O <=> Hydrogen sulfide + Pyruvate + Ammonia (R00782, EC 4.4.1.1). Catalysed by cystathionine gamma-lyase: NDAI0H02400.
L-Cystine <=> Thiocysteine. L-Cystine + H2O <=> Pyruvate + Ammonia + Thiocysteine (R02408, EC 4.4.1.1). Catalysed by cystathionine gamma-lyase: NDAI0H02400.
L-Cysteate <=> 3-Sulfopyruvate. L-Cysteate + 2-Oxoglutarate <=> 3-Sulfopyruvate + L-Glutamate (R02433, EC 2.6.1.1). Catalysed by aspartate aminotransferase, cytoplasmic: NDAI0E01910; aspartate aminotransferase, mitochondrial: NDAI0H02180, NDAI0K02720.
Pyruvate <=> Mercaptopyruvate. Mercaptopyruvate + Thioredoxin <=> Hydrogen sulfide + Pyruvate + Thioredoxin disulfide (R03105, EC 2.8.1.2). Catalysed by thiosulfate/3-mercaptopyruvate sulfurtransferase: NDAI0E01080 (NDAI_0E01080).
3-Sulfinylpyruvate <=> 3-Sulfino-L-alanine. 3-Sulfino-L-alanine + 2-Oxoglutarate <=> 3-Sulfinylpyruvate + L-Glutamate (R02619, EC 2.6.1.1). Catalysed by aspartate aminotransferase, cytoplasmic: NDAI0E01910; aspartate aminotransferase, mitochondrial: NDAI0H02180, NDAI0K02720.
L-Cysteine + [Enzyme]-cysteine <=> [Enzyme]-S-sulfanylcysteine. [Enzyme]-cysteine + L-Cysteine <=> [Enzyme]-S-sulfanylcysteine + L-Alanine (R07460, EC 2.8.1.7). Catalysed by cysteine desulfurase: NDAI0G04220 (NDAI_0G04220).
3-Sulfino-L-alanine <=> Hypotaurine. 3-Sulfino-L-alanine <=> Hypotaurine + CO2 (R02466, EC 4.1.1.15). Catalysed by glutamate decarboxylase: NDAI0K00690.
Taurine <=> L-Cysteate. L-Cysteate <=> Taurine + CO2 (R01682, EC 4.1.1.15). Catalysed by glutamate decarboxylase: NDAI0K00690.
Pyruvate <=> (R)-Lactate. Pyruvate + (R)-2-Hydroxyglutarate <=> (R)-Lactate + 2-Oxoglutarate (R11593, EC 1.1.99.40). Catalysed by (R)-2-hydroxyglutarate---pyruvate transhydrogenase: NDAI0A03060 (NDAI_0A03060), NDAI0H04030 (NDAI_0H04030).
Mercaptopyruvate <=> L-Cysteine. L-Cysteine + 2-Oxoglutarate <=> Mercaptopyruvate + Glutamate (R00896, EC 2.6.1.1). Catalysed by aspartate aminotransferase, cytoplasmic: NDAI0E01910; aspartate aminotransferase, mitochondrial: NDAI0H02180, NDAI0K02720.
Phosphoenolpyruvate <=> Pyruvate. Nucleoside triphosphate + Pyruvate <=> NDP + Phosphoenolpyruvate (R02320, EC 2.7.1.40). Catalysed by pyruvate kinase: NDAI0E03940, NDAI0H01150.
Glyoxylate <=> Glycolate. Glycolate + NAD+ <=> Glyoxylate + NADH + H+ (R00717, EC 1.1.1.26). Catalysed by glyoxylate reductase: NDAI0F04250.
2-Oxoglutarate <=> Succinyl-CoA. 2-Oxoglutarate + CoA + NAD+ <=> Succinyl-CoA + CO2 + NADH + H+ (R08549, EC 1.2.1.105). Catalysed by 2-oxoglutarate dehydrogenase E1 component: NDAI0B03810; dihydrolipoyl dehydrogenase: NDAI0C06400; 2-oxoglutarate dehydrogenase E2 component (dihydrolipoamide succinyltransferase): NDAI0J00970.
trans,trans-Farnesyl diphosphate <=> Squalene. 2 trans,trans-Farnesyl diphosphate + NADPH + H+ <=> Squalene + 2 Diphosphate + NADP+ (R06223, EC 2.5.1.21). Catalysed by farnesyl-diphosphate farnesyltransferase: NDAI0K00290.
Lanosterol <=> 4,4-Dimethyl-5alpha-cholesta-8,14,24-trien-3beta-ol. Lanosterol + 6 Reduced ferredoxin + 6 H+ + 3 Oxygen <=> 4,4-Dimethyl-5alpha-cholesta-8,14,24-trien-3beta-ol + Formate + 6 Oxidized ferredoxin + 4 H2O (R12323, EC 1.14.15.36). Catalysed by sterol 14alpha-demethylase: NDAI0F01100.
(S)-3-Hydroxyisobutyryl-CoA <=> (S)-3-Hydroxyisobutyrate. (S)-3-Hydroxyisobutyryl-CoA + H2O <=> CoA + (S)-3-Hydroxyisobutyrate (R05064, EC 3.1.2.4). Catalysed by 3-hydroxyisobutyryl-CoA hydrolase: NDAI0A05710.
(S)-Methylmalonate semialdehyde <=> Methylmalonate. (S)-Methylmalonate semialdehyde + NAD+ + H2O <=> Methylmalonate + NADH + H+ (R03869, EC 1.2.1.3). Catalysed by aldehyde dehydrogenase (NAD+): NDAI0A03250, NDAI0A08890, NDAI0E02900, NDAI0E04930, NDAI0H02390, NDAI0H03250.
(S)-Methylmalonate semialdehyde <=> L-3-Aminoisobutanoate. L-3-Aminoisobutanoate + 2-Oxoglutarate <=> (S)-Methylmalonate semialdehyde + L-Glutamate (R04188, EC 2.6.1.22). Catalysed by 4-aminobutyrate aminotransferase / (S)-3-amino-2-methylpropionate transaminase: NDAI0D03850.
(9Z,12Z,15Z)-Octadecatrienoic acid <=> Phosphatidylcholine. Phosphatidylcholine + H2O <=> 1-Acyl-sn-glycero-3-phosphocholine + (9Z,12Z,15Z)-Octadecatrienoic acid (R07859, EC 3.1.1.4). Catalysed by TAG lipase / steryl ester hydrolase / phospholipase A2 / LPA acyltransferase: NDAI0E04990, NDAI0F00390.
Phosphatidylcholine <=> Phosphatidate. Phosphatidylcholine + H2O <=> Phosphatidate + Choline (R01310, EC 3.1.4.4). Catalysed by phospholipase D1/2: NDAI0B05150 (NDAI_0B05150).
Phenylpyruvate <=> Phenylacetaldehyde. Phenylpyruvate <=> Phenylacetaldehyde + CO2 (R01377, EC 4.1.1.-). Catalysed by phenylpyruvate decarboxylase: NDAI0A04450 (NDAI_0A04450).
D-Phenylalanine <=> N-Acetyl-D-phenylalanine. Acetyl-CoA + D-Phenylalanine <=> CoA + N-Acetyl-D-phenylalanine (R03903, EC 2.3.1.36). Catalysed by D-amino-acid N-acetyltransferase: NDAI0C02350 (NDAI_0C02350).
2-Phenylacetamide <=> Phenylacetic acid. 2-Phenylacetamide + H2O <=> Phenylacetic acid + Ammonia (R02540, EC 3.5.1.4). Catalysed by amidase: NDAI0C05110 (NDAI_0C05110).
3-Fumarylpyruvate <=> Fumarate + Pyruvate. 3-Fumarylpyruvate + H2O <=> Fumarate + Pyruvate (R01085, EC 3.7.1.5). Catalysed by acylpyruvate hydrolase: NDAI0F03280 (NDAI_0F03280).
L-Phenylalanine <=> Phenylpyruvate. L-Phenylalanine + Pyruvate <=> Phenylpyruvate + L-Alanine (R00692, EC 2.6.1.58). Catalysed by aromatic amino acid aminotransferase II: NDAI0B04550.
L-Tyrosine <=> 3-(4-Hydroxyphenyl)pyruvate. L-Tyrosine + Pyruvate <=> 3-(4-Hydroxyphenyl)pyruvate + L-Alanine (R09254, EC 2.6.1.58). Catalysed by aromatic amino acid aminotransferase II: NDAI0B04550.
D-Ribulose 5-phosphate <=> D-Ribulose. ATP + D-Ribulose <=> ADP + D-Ribulose 5-phosphate (R01526, EC 2.7.1.47). Catalysed by D-ribulokinase: NDAI0J01400 (NDAI_0J01400).
GMP <=> GDP. GDP + H2O <=> GMP + Orthophosphate (R00328, EC 3.6.1.5). Catalysed by Golgi apyrase: NDAI0A08280.
GDP <=> GTP. GTP + H2O <=> GDP + Orthophosphate (R00335, EC 3.6.1.5). Catalysed by Golgi apyrase: NDAI0A08280.
Guanosine 3'-diphosphate 5'-triphosphate <=> Guanosine 3',5'-bis(diphosphate). Guanosine 3'-diphosphate 5'-triphosphate + H2O <=> Guanosine 3',5'-bis(diphosphate) + Orthophosphate (R03409, EC 3.6.1.11). Catalysed by exopolyphosphatase: NDAI0D03370 (NDAI_0D03370).
GDP <=> GTP. GTP + Pyruvate <=> GDP + Phosphoenolpyruvate (R00430, EC 2.7.1.40). Catalysed by pyruvate kinase: NDAI0E03940, NDAI0H01150.
GTP <=> 3',5'-Cyclic GMP. GTP <=> 3',5'-Cyclic GMP + Diphosphate (R00434, EC 4.6.1.1). Catalysed by adenylate cyclase: NDAI0H03310 (NDAI_0H03310).
3',5'-Cyclic GMP <=> GMP. 3',5'-Cyclic GMP + H2O <=> GMP (R01234, EC 3.1.4.17). Catalysed by 3',5'-cyclic-nucleotide phosphodiesterase: NDAI0A08750 (NDAI_0A08750), NDAI0I03270 (NDAI_0I03270).
Guanine <=> GMP. GMP + Diphosphate <=> Guanine + 5-Phospho-alpha-D-ribose 1-diphosphate (R01229, EC 2.4.2.8). Catalysed by hypoxanthine phosphoribosyltransferase: NDAI0A04270 (NDAI_0A04270).
Xanthine <=> Xanthosine 5'-phosphate. Xanthosine 5'-phosphate + Diphosphate <=> Xanthine + 5-Phospho-alpha-D-ribose 1-diphosphate (R02142, EC 2.4.2.8). Catalysed by hypoxanthine phosphoribosyltransferase: NDAI0A04270.
Xanthosine <=> Xanthine. Xanthosine + Orthophosphate <=> Xanthine + alpha-D-Ribose 1-phosphate (R02297, EC 2.4.2.1). Catalysed by purine-nucleoside phosphorylase: NDAI0D00640.
dGTP <=> dGMP. dGTP + H2O <=> dGMP + Diphosphate (R01855, EC 3.6.1.-). Catalysed by XTP/dITP diphosphohydrolase: NDAI0D01490 (NDAI_0D01490).
Deoxyguanosine <=> dGMP. dGMP + H2O <=> Deoxyguanosine + Orthophosphate (R01968, EC 3.1.3.89). Catalysed by 5'-deoxynucleotidase: NDAI0F02070 (NDAI_0F02070), NDAI0I01370 (NDAI_0I01370).
Deoxyguanosine <=> Guanine. Deoxyguanosine + Orthophosphate <=> Guanine + 2-Deoxy-D-ribose 1-phosphate (R01969, EC 2.4.2.1). Catalysed by purine-nucleoside phosphorylase: NDAI0D00640.
Dihydrofolate <=> Folate. Dihydrofolate + NAD+ <=> Folate + NADH + H+ (R02235, EC 1.5.1.3). Catalysed by dihydrofolate reductase: NDAI0E01260.
Folate <=> Tetrahydrofolate. Tetrahydrofolate + 2 NAD+ <=> Folate + 2 NADH + 2 H+ (R00937, EC 1.5.1.3). Catalysed by dihydrofolate reductase: NDAI0E01260.
5,10-Methylenetetrahydrofolate <=> 5-Methyltetrahydrofolate. 5-Methyltetrahydrofolate + NADP+ <=> 5,10-Methylenetetrahydrofolate + NADPH + H+ (R01224, EC 1.5.1.53). Catalysed by methylenetetrahydrofolate reductase (NADPH): NDAI0E03230 (NDAI_0E03230), NDAI0I01770 (NDAI_0I01770).
Folinic acid <=> 5,10-Methenyltetrahydrofolate. ATP + Folinic acid + H+ <=> ADP + Orthophosphate + 5,10-Methenyltetrahydrofolate (R02301, EC 6.3.3.2). Catalysed by 5-formyltetrahydrofolate cyclo-ligase: NDAI0D03460 (NDAI_0D03460).
Tetrahydrofolate <=> 10-Formyltetrahydrofolate. L-Methionyl-tRNA + 10-Formyltetrahydrofolate <=> Tetrahydrofolate + N-Formylmethionyl-tRNA (R03940, EC 2.1.2.9). Catalysed by methionyl-tRNA formyltransferase: NDAI0A03270 (NDAI_0A03270).
Tetrahydrofolate <=> 5,10-Methenyltetrahydrofolate. 5'-Phosphoribosylglycinamide + 5,10-Methenyltetrahydrofolate + H2O <=> 5'-Phosphoribosyl-N-formylglycinamide + Tetrahydrofolate (R04326, EC 2.1.2.2). Catalysed by phosphoribosylglycinamide formyltransferase: NDAI0A04180.
Folate <=> Tetrahydrofolate. Tetrahydrofolate + 2 NADP+ <=> Folate + 2 NADPH + 2 H+ (R00940, EC 1.5.1.3). Catalysed by dihydrofolate reductase: NDAI0E01260.
Dihydrofolate <=> Folate. Dihydrofolate + NADP+ <=> Folate + NADPH + H+ (R02236, EC 1.5.1.3). Catalysed by dihydrofolate reductase: NDAI0E01260.
Thiosulfate <=> Sulfite. Thiosulfate + Cyanide ion <=> Sulfite + Thiocyanate (R01931, EC 2.8.1.1). Catalysed by thiosulfate/3-mercaptopyruvate sulfurtransferase: NDAI0E01080.
Sulfate <=> Adenylyl sulfate. ADP + Sulfate <=> Orthophosphate + Adenylyl sulfate (R00530, EC 2.7.7.5). Catalysed by sulfate adenylyltransferase (ADP) / ATP adenylyltransferase: NDAI0A00250 (NDAI_0A00250), NDAI0F04610 (NDAI_0F04610).
Adenylyl sulfate <=> P1,P4-Bis(5'-adenosyl)tetraphosphate. Adenylyl sulfate + ATP <=> Sulfate + P1,P4-Bis(5'-adenosyl)tetraphosphate (R01618, EC 2.7.7.53). Catalysed by sulfate adenylyltransferase (ADP) / ATP adenylyltransferase: NDAI0A00250, NDAI0F04610.
ADP <=> AMP. ADP + H2O <=> AMP + Orthophosphate (R00122, EC 3.6.1.5). Catalysed by Golgi apyrase: NDAI0A08280.
AMP <=> Adenosine. ATP + Adenosine <=> ADP + AMP (R00185, EC 2.7.1.20). Catalysed by adenosine kinase: NDAI0D00320 (NDAI_0D00320).
Adenosine <=> Adenine. Adenosine + Orthophosphate <=> Adenine + alpha-D-Ribose 1-phosphate (R01561, EC 2.4.2.1). Catalysed by purine-nucleoside phosphorylase: NDAI0D00640.
AMP <=> Adenine. AMP + Diphosphate <=> Adenine + 5-Phospho-alpha-D-ribose 1-diphosphate (R00190, EC 2.4.2.7). Catalysed by adenine phosphoribosyltransferase: NDAI0C00900 (NDAI_0C00900).
P1,P4-Bis(5'-adenosyl)tetraphosphate <=> ADP. ADP + ATP <=> Orthophosphate + P1,P4-Bis(5'-adenosyl)tetraphosphate (R00126, EC 2.7.7.53). Catalysed by sulfate adenylyltransferase (ADP) / ATP adenylyltransferase: NDAI0A00250, NDAI0F04610.
ATP <=> 3',5'-Cyclic AMP. ATP <=> 3',5'-Cyclic AMP + Diphosphate (R00089, EC 4.6.1.1). Catalysed by adenylate cyclase: NDAI0H03310.
3',5'-Cyclic AMP <=> AMP. 3',5'-Cyclic AMP + H2O <=> AMP (R00191, EC 3.1.4.17). Catalysed by 3',5'-cyclic-nucleotide phosphodiesterase: NDAI0A08750, NDAI0I03270.
dATP <=> dADP. dATP + Pyruvate <=> dADP + Phosphoenolpyruvate (R01138, EC 2.7.1.40). Catalysed by pyruvate kinase: NDAI0E03940, NDAI0H01150.
dADP <=> dAMP. ATP + dAMP <=> ADP + dADP (R01547, EC 2.7.4.3). Catalysed by adenylate kinase: NDAI0C04950; adenylate kinase: NDAI0A01910.
dAMP <=> Deoxyadenosine. dAMP + H2O <=> Deoxyadenosine + Orthophosphate (R02088, EC 3.1.3.89). Catalysed by 5'-deoxynucleotidase: NDAI0F02070, NDAI0I01370.
Deoxyadenosine <=> Adenine. Deoxyadenosine + Orthophosphate <=> Adenine + 2-Deoxy-D-ribose 1-phosphate (R02557, EC 2.4.2.1). Catalysed by purine-nucleoside phosphorylase: NDAI0D00640.
L-Methionine <=> L-Methionine S-oxide. L-Methionine + Thioredoxin disulfide + H2O <=> L-Methionine S-oxide + Thioredoxin (R02025, EC 1.8.4.14). Catalysed by L-methionine (R)-S-oxide reductase: NDAI0C00400 (NDAI_0C00400).
1-(5'-Phosphoribosyl)-5-amino-4-imidazolecarboxamide <=> 5-Amino-4-imidazolecarboxyamide. 1-(5'-Phosphoribosyl)-5-amino-4-imidazolecarboxamide + Diphosphate <=> 5-Amino-4-imidazolecarboxyamide + 5-Phospho-alpha-D-ribose 1-diphosphate (R04378, EC 2.4.2.7). Catalysed by adenine phosphoribosyltransferase: NDAI0C00900.
Hypoxanthine <=> Adenine. Adenine + H2O <=> Hypoxanthine + Ammonia (R01244, EC 3.5.4.2). Catalysed by adenine deaminase: NDAI0F03170 (NDAI_0F03170).
Hypoxanthine <=> Deoxyinosine. Deoxyinosine + Orthophosphate <=> Hypoxanthine + 2-Deoxy-D-ribose 1-phosphate (R02748, EC 2.4.2.1). Catalysed by purine-nucleoside phosphorylase: NDAI0D00640.
IMP <=> Hypoxanthine. IMP + Diphosphate <=> Hypoxanthine + 5-Phospho-alpha-D-ribose 1-diphosphate (R01132, EC 2.4.2.8). Catalysed by hypoxanthine phosphoribosyltransferase: NDAI0A04270.
Dimethylallyl diphosphate <=> tRNA containing 6-isopentenyladenosine. Dimethylallyl diphosphate + tRNA adenine <=> Diphosphate + tRNA containing 6-isopentenyladenosine (R01122, EC 2.5.1.75). Catalysed by tRNA dimethylallyltransferase: NDAI0E00900 (NDAI_0E00900).
D-Fructose <=> D-Fructose 6-phosphate. ATP + D-Fructose <=> ADP + D-Fructose 6-phosphate (R00760, EC 2.7.1.1). Catalysed by hexokinase: NDAI0A00320, NDAI0B06350, NDAI0F04460, NDAI0I03320, NDAI0J02790.
D-Fructose 1-phosphate <=> Glycerone phosphate. D-Fructose 1-phosphate <=> Glycerone phosphate + D-Glyceraldehyde (R02568, EC 4.1.2.13). Catalysed by fructose-bisphosphate aldolase, class II: NDAI0C00650.
alpha-D-Glucose <=> beta-D-Glucose (R01602, EC 5.1.3.3). Catalysed by aldose 1-epimerase: NDAI0A07280.
beta-D-Glucose <=> beta-D-Glucose 6-phosphate. ATP + beta-D-Glucose <=> ADP + beta-D-Glucose 6-phosphate (R01600, EC 2.7.1.1). Catalysed by hexokinase: NDAI0A00320, NDAI0B06350, NDAI0F04460, NDAI0I03320, NDAI0J02790.
alpha-D-Glucose <=> Dextrin. Dextrin + H2O <=> D-Glucose + Dextrin (R01791, EC 3.2.1.3). Catalysed by glucoamylase: NDAI0G00580 (NDAI_0G00580).
CTP <=> CMP. CTP + H2O <=> CMP + Diphosphate (R00515, EC 3.6.1.-). Catalysed by nucleoside triphosphate pyrophosphatase: NDAI0B04270 (NDAI_0B04270).
Cytidine <=> Uridine. Cytidine + H2O <=> Uridine + Ammonia (R01878, EC 3.5.4.5). Catalysed by cytidine deaminase: NDAI0G02240 (NDAI_0G02240).
Uridine <=> Uracil. Uridine + H2O <=> Uracil + D-Ribose (R01080, EC 3.2.2.3). Catalysed by uridine nucleosidase: NDAI0A04260 (NDAI_0A04260).
Uracil <=> Cytosine. Cytosine + H2O <=> Uracil + Ammonia (R00974, EC 3.5.4.1). Catalysed by cytosine/creatinine deaminase: NDAI0A05210 (NDAI_0A05210).
CMP <=> Cytidine. ATP + Cytidine <=> ADP + CMP (R00513, EC 2.7.1.48). Catalysed by uridine kinase: NDAI0A05870 (NDAI_0A05870), NDAI0K01700 (NDAI_0K01700).
CMP <=> Cytidine. UTP + Cytidine <=> UDP + CMP (R00516). Catalysed by uridine kinase: NDAI0A05870, NDAI0K01700.
CMP <=> Cytidine. GTP + Cytidine <=> GDP + CMP (R00517, EC 2.7.1.48). Catalysed by uridine kinase: NDAI0A05870, NDAI0K01700.
CMP <=> Cytidine. dATP + Cytidine <=> dADP + CMP (R01548). Catalysed by uridine kinase: NDAI0A05870, NDAI0K01700.
CMP <=> Cytidine. dGTP + Cytidine <=> dGDP + CMP (R02091). Catalysed by uridine kinase: NDAI0A05870, NDAI0K01700.
CMP <=> Cytidine. dCTP + Cytidine <=> dCDP + CMP (R02371). Catalysed by uridine kinase: NDAI0A05870, NDAI0K01700.
CMP <=> Cytidine. dUTP + Cytidine <=> dUDP + CMP (R02372). Catalysed by uridine kinase: NDAI0A05870, NDAI0K01700.
CTP <=> CDP. CTP + H2O <=> CDP + Orthophosphate (R00569, EC 3.6.1.5). Catalysed by Golgi apyrase: NDAI0A08280.
CDP <=> CMP. ATP + CMP <=> ADP + CDP (R00512, EC 2.7.4.14). Catalysed by UMP-CMP kinase: NDAI0C00140.
CDP <=> CMP. CDP + H2O <=> CMP + Orthophosphate (R00514, EC 3.6.1.5). Catalysed by Golgi apyrase: NDAI0A08280.
UTP <=> UDP. UTP + H2O <=> UDP + Orthophosphate (R00159, EC 3.6.1.5). Catalysed by Golgi apyrase: NDAI0A08280.
dUDP <=> dUMP. ATP + dUMP <=> ADP + dUDP (R02098, EC 2.7.4.9). Catalysed by dTMP kinase: NDAI0D01420.
dUMP <=> dCMP. dCMP + H2O <=> dUMP + Ammonia (R01663, EC 3.5.4.12). Catalysed by dCMP deaminase: NDAI0G02790 (NDAI_0G02790).
D-Proline <=> 1-Pyrroline-2-carboxylate. D-Proline + Oxygen <=> 1-Pyrroline-2-carboxylate + Hydrogen peroxide (R02894, EC 1.4.3.3). Catalysed by D-amino-acid oxidase: NDAI0C06370.
D-Serine <=> Pyruvate. D-Serine <=> Pyruvate + Ammonia (R00221, EC 4.3.1.18). Catalysed by D-serine ammonia-lyase: NDAI0B02730 (NDAI_0B02730).
L-Serine <=> Dehydroalanine. L-Serine <=> Dehydroalanine + H2O (R00590, EC 4.3.1.17). Catalysed by L-serine/L-threonine ammonia-lyase: NDAI0A00120, NDAI0K02950.
L-Serine <=> L-Cysteine. L-Serine + Hydrogen sulfide <=> L-Cysteine + H2O (R00891, EC 4.2.1.22). Catalysed by cystathionine beta-synthase: NDAI0H00500.
L-Serine <=> 5,10-Methylenetetrahydromethanopterin. L-Serine + 5,6,7,8-Tetrahydromethanopterin <=> 5,10-Methylenetetrahydromethanopterin + Glycine + H2O (R09099, EC 2.1.2.1). Catalysed by glycine hydroxymethyltransferase: NDAI0B04670, NDAI0G03140.
UDP-N-acetyl-alpha-D-glucosamine <=> Chitin. UDP-N-acetyl-alpha-D-glucosamine + Chitin <=> UDP + Chitin (R02335, EC 2.4.1.16). Catalysed by chitin synthase: NDAI0A07230 (NDAI_0A07230), NDAI0A07240 (NDAI_0A07240), NDAI0F03480 (NDAI_0F03480).
Chitin <=> N-Acetyl-D-glucosamine. Chitin + H2O <=> N-Acetyl-D-glucosamine + Chitin (R01206, EC 3.2.1.14). Catalysed by chitinase: NDAI0B05710 (NDAI_0B05710), NDAI0I01890 (NDAI_0I01890).
Chitin <=> Chitosan. Chitin + n H2O <=> Chitosan + n Acetate (R02333, EC 3.5.1.41). Catalysed by chitin deacetylase: NDAI0D02920 (NDAI_0D02920).
Chitin <=> Chitobiose. Chitin + H2O <=> Chitobiose + Chitin (R02334, EC 3.2.1.14). Catalysed by chitinase: NDAI0B05710, NDAI0I01890.
Uroporphyrinogen I <=> Coproporphyrinogen I. Uroporphyrinogen I <=> Coproporphyrinogen I + 4 CO2 (R04972, EC 4.1.1.37). Catalysed by uroporphyrinogen decarboxylase: NDAI0A05610.
Heme <=> Cytochrome c. Cytochrome c <=> Apocytochrome c + Heme (R02480, EC 4.4.1.17). Catalysed by cytochrome c heme-lyase: NDAI0C00320 (NDAI_0C00320), NDAI0H01140 (NDAI_0H01140).
Heme <=> Heme O. Heme + H2O + trans,trans-Farnesyl diphosphate <=> Heme O + Diphosphate (R07411, EC 2.5.1.141). Catalysed by heme o synthase: NDAI0K01130 (NDAI_0K01130).
Heme O <=> Heme A. Heme O + H2O + 2 Acceptor <=> Heme A + 2 Reduced acceptor (R07412, EC 1.17.99.9). Catalysed by heme a synthase: NDAI0B03040 (NDAI_0B03040).
Hydroxyproline <=> L-1-Pyrroline-3-hydroxy-5-carboxylate. Hydroxyproline + NAD+ <=> L-1-Pyrroline-3-hydroxy-5-carboxylate + NADH + H+ (R03291, EC 1.5.1.2). Catalysed by pyrroline-5-carboxylate reductase: NDAI0J00510.
Hydroxyproline <=> L-1-Pyrroline-3-hydroxy-5-carboxylate. Hydroxyproline + NADP+ <=> L-1-Pyrroline-3-hydroxy-5-carboxylate + NADPH + H+ (R03293, EC 1.5.1.2). Catalysed by pyrroline-5-carboxylate reductase: NDAI0J00510.
alpha-D-Ribose 1-phosphate <=> D-Ribose 5-phosphate (R01057, EC 5.4.2.2). Catalysed by phosphoglucomutase: NDAI0C02220, NDAI0E02080, NDAI0H02350, NDAI0K00410.
UMP <=> UTP. UTP + H2O <=> UMP + Diphosphate (R00662, EC 3.6.1.-). Catalysed by nucleoside triphosphate pyrophosphatase: NDAI0B04270.
UMP <=> Uracil. UMP + Diphosphate <=> Uracil + 5-Phospho-alpha-D-ribose 1-diphosphate (R00966, EC 2.4.2.9). Catalysed by uracil phosphoribosyltransferase: NDAI0B04450 (NDAI_0B04450), NDAI0F03070 (NDAI_0F03070).
UMP <=> Uridine. UTP + Uridine <=> UDP + UMP (R00967). Catalysed by uridine kinase: NDAI0A05870, NDAI0K01700.
UMP <=> Uridine. GTP + Uridine <=> GDP + UMP (R00968, EC 2.7.1.48). Catalysed by uridine kinase: NDAI0A05870, NDAI0K01700.
UMP <=> Uridine. ITP + Uridine <=> IDP + UMP (R00970). Catalysed by uridine kinase: NDAI0A05870, NDAI0K01700.
UMP <=> Uridine. dGTP + Uridine <=> dGDP + UMP (R01880). Catalysed by uridine kinase: NDAI0A05870, NDAI0K01700.
UMP <=> Uridine. dTTP + Uridine <=> dTDP + UMP (R02097). Catalysed by uridine kinase: NDAI0A05870, NDAI0K01700.
UMP <=> Uridine. dCTP + Uridine <=> dCDP + UMP (R02327). Catalysed by uridine kinase: NDAI0A05870, NDAI0K01700.
UMP <=> Uridine. dUTP + Uridine <=> dUDP + UMP (R02332). Catalysed by uridine kinase: NDAI0A05870, NDAI0K01700.
Riboflavin <=> FMN. FMN + H2O <=> Riboflavin + Orthophosphate (R00548, EC 3.1.3.2). Catalysed by low molecular weight phosphotyrosine protein phosphatase: NDAI0A05070.
Thiamin diphosphate <=> Thiamin triphosphate. Thiamin diphosphate + ADP <=> Thiamin triphosphate + AMP (R11319, EC 2.7.4.3). Catalysed by adenylate kinase: NDAI0C04950.
1-Phosphatidyl-D-myo-inositol <=> Inositol 1-phosphate. 1-Phosphatidyl-D-myo-inositol + H2O <=> Inositol 1-phosphate + 1,2-Diacyl-sn-glycerol (R03332, EC 3.1.4.11). Catalysed by phosphatidylinositol phospholipase C, delta: NDAI0I02690.
Inositol 1-phosphate <=> myo-Inositol. Inositol 1-phosphate + H2O <=> myo-Inositol + Orthophosphate (R01185, EC 3.1.3.25). Catalysed by myo-inositol-1(or 4)-monophosphatase: NDAI0C03960, NDAI0D01690.
myo-Inositol + CDP-diacylglycerol <=> 1-Phosphatidyl-D-myo-inositol. CDP-diacylglycerol + myo-Inositol <=> CMP + 1-Phosphatidyl-D-myo-inositol (R01802, EC 2.7.8.11). Catalysed by CDP-diacylglycerol--inositol 3-phosphatidyltransferase: NDAI0A04730 (NDAI_0A04730).
1-Phosphatidyl-D-myo-inositol <=> 1-Phosphatidyl-1D-myo-inositol 3-phosphate. ATP + 1-Phosphatidyl-D-myo-inositol <=> ADP + 1-Phosphatidyl-1D-myo-inositol 3-phosphate (R03362, EC 2.7.1.137). Catalysed by phosphatidylinositol 3-kinase: NDAI0G02160 (NDAI_0G02160).
1-Phosphatidyl-D-myo-inositol <=> 1-Phosphatidyl-1D-myo-inositol 3-phosphate. 1-Phosphatidyl-1D-myo-inositol 3-phosphate + H2O <=> 1-Phosphatidyl-D-myo-inositol + Orthophosphate (R03363, EC 3.1.3.67). Catalysed by phosphatidylinositol-3,4,5-trisphosphate 3-phosphatase and dual-specificity protein phosphatase PTEN: NDAI0F02880 (NDAI_0F02880).
1-Phosphatidyl-D-myo-inositol <=> 1-Phosphatidyl-1D-myo-inositol 4-phosphate. 1-Phosphatidyl-1D-myo-inositol 4-phosphate + H2O <=> 1-Phosphatidyl-D-myo-inositol + Orthophosphate (R11680, EC 3.1.3.-). Catalysed by phosphatidylinositol 4-phosphatase: NDAI0A03810 (NDAI_0A03810), NDAI0C02580 (NDAI_0C02580).
1-Phosphatidyl-1D-myo-inositol 4-phosphate <=> 1-Phosphatidyl-D-myo-inositol 4,5-bisphosphate. 1-Phosphatidyl-D-myo-inositol 4,5-bisphosphate + H2O <=> 1-Phosphatidyl-1D-myo-inositol 4-phosphate + Orthophosphate (R04404, EC 3.1.3.36). Catalysed by synaptojanin: NDAI0B01090 (NDAI_0B01090), NDAI0B04240 (NDAI_0B04240), NDAI0F02700 (NDAI_0F02700).
(GlcN)1 (Ino-P)1 <=> 6-(alpha-D-glucosaminyl)-1D-myo-inositol. G00144 + H2O <=> 6-(alpha-D-glucosaminyl)-1D-myo-inositol + Phosphatidate (R06623, EC 3.1.4.50). Catalysed by glycosylphosphatidylinositol phospholipase D: NDAI0G06190 (NDAI_0G06190).
(GlcN)1 (Ino(acyl)-P)1 (Man)3 (EtN)1 (P)1 <=> (GlcN)1 (Ino(acyl)-P)1 (Man)4 (EtN)1 (P)1. Dolichyl phosphate D-mannose + G00149 <=> Dolichyl phosphate + G00140 (R07129, EC 2.4.1.-). Catalysed by GPI mannosyltransferase 4: NDAI0C01290 (NDAI_0C01290).
(GlcN)1 (Ino(acyl)-P)1 (Man)4 (EtN)1 (P)1 <=> (GlcN)1 (Ino(acyl)-P)1 (Man)4 (EtN)2 (P)2. Phosphatidylethanolamine + G00140 <=> 1,2-Diacyl-sn-glycerol + G00141 (R05923, EC 2.7.-.-). Catalysed by GPI ethanolamine phosphate transferase 2/3 subunit F: NDAI0C04160; GPI ethanolamine phosphate transferase 3 subunit O: NDAI0H00320.
(GlcN)1 (Ino(acyl)-P)1 (Man)4 (EtN)2 (P)2 <=> (GlcN)1 (Ino(acyl)-P)1 (Man)4 (EtN)3 (P)3. Phosphatidylethanolamine + G00141 <=> 1,2-Diacyl-sn-glycerol + G00151 (R05924, EC 2.7.-.-). Catalysed by GPI ethanolamine phosphate transferase 2/3 subunit F: NDAI0C04160; ethanolamine phosphate transferase 2 subunit G: NDAI0G05740.
Menaquinone <=> Menaquinol. Menaquinone + H+ + NADH <=> Menaquinol + NAD+ (R02964, EC 1.6.5.2). Catalysed by NAD(P)H dehydrogenase (quinone): NDAI0A05780 (NDAI_0A05780), NDAI0D01320 (NDAI_0D01320), NDAI0G04400 (NDAI_0G04400).
2-Polyprenyl-6-methoxyphenol <=> 2-Polyprenyl-6-methoxy-1,4-benzoquinone. 2-Polyprenyl-6-methoxyphenol + Oxygen <=> 2-Polyprenyl-6-methoxy-1,4-benzoquinone + H2O (R08773, EC 1.14.13.-). Catalysed by 4-hydroxy-3-polyprenylbenzoate 5-hydroxylase / 2-methoxy-6-polyprenylphenol 4-hydroxylase: NDAI0I02990.
2-Polyprenyl-6-methoxy-1,4-benzoquinone <=> 2-Polyprenyl-3-methyl-6-methoxy-1,4-benzoquinone. 2-Polyprenyl-6-methoxy-1,4-benzoquinone + S-Adenosyl-L-methionine <=> 2-Polyprenyl-3-methyl-6-methoxy-1,4-benzoquinone + S-Adenosyl-L-homocysteine (R08774). Catalysed by 2-methoxy-6-polyprenyl-1,4-benzoquinol methylase: NDAI0E00340.
2-Polyprenyl-3-methyl-6-methoxy-1,4-benzoquinone <=> 2-Polyprenyl-3-methyl-5-hydroxy-6-methoxy-1,4-benzoquinone. 2-Polyprenyl-3-methyl-6-methoxy-1,4-benzoquinone + Reduced acceptor + Oxygen <=> 2-Polyprenyl-3-methyl-5-hydroxy-6-methoxy-1,4-benzoquinone + Acceptor + H2O (R08775, EC 1.14.13.-). Catalysed by 3-demethoxyubiquinol 3-hydroxylase: NDAI0C01540.
L-Homocysteine <=> L-Methionine. S-Methyl-L-methionine + L-Homocysteine <=> 2 L-Methionine (R11063, EC 2.1.1.10). Catalysed by homocysteine S-methyltransferase: NDAI0F00250 (NDAI_0F00250).
alpha,alpha-Trehalose <=> D-Glucose. alpha,alpha-Trehalose + H2O <=> 2 D-Glucose (R00010, EC 3.2.1.28). Catalysed by alpha,alpha-trehalase: NDAI0A01370 (NDAI_0A01370), NDAI0G01680 (NDAI_0G01680).
UDP-glucose <=> alpha,alpha'-Trehalose 6-phosphate. UDP-glucose + alpha-D-Glucose 6-phosphate <=> UDP + alpha,alpha'-Trehalose 6-phosphate (R02737, EC 2.4.1.15). Catalysed by trehalose 6-phosphate synthase: NDAI0A05010 (NDAI_0A05010), NDAI0A08090 (NDAI_0A08090); trehalose 6-phosphate synthase/phosphatase: NDAI0A03630 (NDAI_0A03630), NDAI0E00430 (NDAI_0E00430).
alpha,alpha'-Trehalose 6-phosphate <=> alpha,alpha-Trehalose. alpha,alpha'-Trehalose 6-phosphate + H2O <=> alpha,alpha-Trehalose + Orthophosphate (R02778, EC 3.1.3.12). Catalysed by trehalose 6-phosphate synthase/phosphatase: NDAI0A03630, NDAI0E00430.
UDP-glucose <=> 1,3-beta-D-Glucan. UDP-glucose + 1,3-beta-D-Glucan <=> UDP + 1,3-beta-D-Glucan (R03118, EC 2.4.1.34). Catalysed by 1,3-beta-glucan synthase: NDAI0D03980 (NDAI_0D03980), NDAI0I02550 (NDAI_0I02550), NDAI0J01580 (NDAI_0J01580).
1,3-beta-D-Glucan <=> D-Glucose. 1,3-beta-D-Glucan + H2O <=> D-Glucose + 1,3-beta-D-Glucan (R00308, EC 3.2.1.58). Catalysed by glucan 1,3-beta-glucosidase: NDAI0B00650 (NDAI_0B00650), NDAI0D00730 (NDAI_0D00730), NDAI0H00880 (NDAI_0H00880), NDAI0I01790 (NDAI_0I01790).
